# Nucleotide excision repair - Fusobacterium animalis 4_8
KEGG pathway fus03420
Organism: Fusobacterium animalis 4_8 (Prokaryotes > Bacteria > Fusobacteriota > Fusobacterium)
Genes are placed on KEGG's reference pathway by orthology. The organism may not use every step.
Only part of this genome's gene assignments is listed here.
Class: Genetic Information Processing > Replication and repair

Genes
HMPREF0409_01511: DNA ligase [K01972; EC 6.5.1.2]
HMPREF0409_00403: hypothetical protein [K03657; EC 5.6.2.4]
HMPREF0409_01469: hypothetical protein [K03657; EC 5.6.2.4]
HMPREF0409_02289: hypothetical protein [K03657; EC 5.6.2.4]
HMPREF0409_02342: hypothetical protein [K03657; EC 5.6.2.4]
HMPREF0409_00406: excinuclease ABC subunit A [K03701]
HMPREF0409_00545: excinuclease ABC subunit A [K03701]
HMPREF0409_01228: UvrABC system protein B [K03702]
HMPREF0409_00399: UvrABC system protein C [K03703]
HMPREF0409_01970: transcription-repair coupling factor [K03723; EC 5.6.2.4]
